# Biosynthesis of nucleotide sugars - Rhodococcus coprophilus
KEGG pathway rcr01250
Organism: Rhodococcus coprophilus (Prokaryotes > Bacteria > Actinomycetota > Rhodococcus)
The steps and any description are KEGG's general ones. This genome's genes are matched to them by orthology.
Class: Pathway map

[UDP-MurNAc biosynthesis, Fru-6P => UDP-MurNAc (module M00995, complete in this genome)]
(1) D-Fructose 6-phosphate => D-Glucosamine 6-phosphate. L-Glutamine + D-Fructose 6-phosphate <=> L-Glutamate + D-Glucosamine 6-phosphate (R00768, EC 2.6.1.16). Catalysed by glutamine---fructose-6-phosphate transaminase (isomerizing): glmS (NCTC10994_03775).
(2) D-Glucosamine 6-phosphate => alpha-D-Glucosamine 1-phosphate. alpha-D-Glucosamine 1-phosphate <=> D-Glucosamine 6-phosphate (R02060, EC 5.4.2.10). Catalysed by phosphoglucosamine mutase: glmM (NCTC10994_03771).
(3) alpha-D-Glucosamine 1-phosphate => N-Acetyl-alpha-D-glucosamine 1-phosphate. Acetyl-CoA + alpha-D-Glucosamine 1-phosphate <=> CoA + N-Acetyl-alpha-D-glucosamine 1-phosphate (R05332, EC 2.3.1.157). Catalysed by bifunctional UDP-N-acetylglucosamine pyrophosphorylase / glucosamine-1-phosphate N-acetyltransferase: glmU (NCTC10994_01616).
(4) N-Acetyl-alpha-D-glucosamine 1-phosphate => UDP-N-acetyl-alpha-D-glucosamine. UTP + N-Acetyl-alpha-D-glucosamine 1-phosphate <=> Diphosphate + UDP-N-acetyl-alpha-D-glucosamine (R00416, EC 2.7.7.23). Catalysed by bifunctional UDP-N-acetylglucosamine pyrophosphorylase / glucosamine-1-phosphate N-acetyltransferase: glmU.
(5) UDP-N-acetyl-alpha-D-glucosamine => UDP-N-acetyl-3-(1-carboxyvinyl)-D-glucosamine. Phosphoenolpyruvate + UDP-N-acetyl-alpha-D-glucosamine <=> UDP-N-acetyl-3-(1-carboxyvinyl)-D-glucosamine + Orthophosphate (R00660, EC 2.5.1.7). Catalysed by UDP-N-acetylglucosamine 1-carboxyvinyltransferase: murA (NCTC10994_01162).
(6) UDP-N-acetyl-3-(1-carboxyvinyl)-D-glucosamine => UDP-N-acetylmuramate. UDP-N-acetylmuramate + NAD+ <=> UDP-N-acetyl-3-(1-carboxyvinyl)-D-glucosamine + NADH + H+ (R03191, EC 1.3.1.98). Catalysed by UDP-N-acetylmuramate dehydrogenase: murB (NCTC10994_03544). Alternatively: UDP-N-acetylmuramate + NADP+ <=> UDP-N-acetyl-3-(1-carboxyvinyl)-D-glucosamine + NADPH + H+ (R03192, EC 1.3.1.98). Catalysed by UDP-N-acetylmuramate dehydrogenase: murB.

[UDP-Glc biosynthesis, Glc => UDP-Glc (module M00549, complete in this genome)]
(1) alpha-D-Glucose => alpha-D-Glucose 6-phosphate. ATP + alpha-D-Glucose <=> ADP + alpha-D-Glucose 6-phosphate (R01786, EC 2.7.1.2). Catalysed by glucokinase: glkA (NCTC10994_00024), nanK (NCTC10994_03145). Alternatively: Polyphosphate + alpha-D-Glucose <=> Polyphosphate + alpha-D-Glucose 6-phosphate (R02189, EC 2.7.1.63). Catalysed by polyphosphate glucokinase: ppgK (NCTC10994_00798).
(2) alpha-D-Glucose 6-phosphate => D-Glucose 1-phosphate. D-Glucose 1-phosphate <=> alpha-D-Glucose 6-phosphate (R00959, EC 5.4.2.2). Catalysed by phosphoglucomutase: pgm (NCTC10994_04004).
(3) D-Glucose 1-phosphate => UDP-glucose. UTP + D-Glucose 1-phosphate <=> Diphosphate + UDP-glucose (R00289, EC 2.7.7.9). Catalysed by UTP--glucose-1-phosphate uridylyltransferase: galU (NCTC10994_01675).

[dTDP-L-Rha biosynthesis, Glc-1P => dTDP-L-Rha (module M00793, complete in this genome)]
(1) D-Glucose 1-phosphate => dTDP-glucose. dTTP + D-Glucose 1-phosphate <=> Diphosphate + dTDP-glucose (R02328, EC 2.7.7.24). Catalysed by glucose-1-phosphate thymidylyltransferase: rmlA (NCTC10994_02447).
(2) dTDP-glucose => dTDP-4-oxo-6-deoxy-D-glucose. dTDP-glucose <=> dTDP-4-oxo-6-deoxy-D-glucose + H2O (R06513, EC 4.2.1.46). Catalysed by dTDP-glucose 4,6-dehydratase: rmlB (NCTC10994_02446).
(3) dTDP-4-oxo-6-deoxy-D-glucose <=> dTDP-4-dehydro-beta-L-rhamnose (R06514, EC 5.1.3.13). Catalysed by dTDP-4-dehydrorhamnose 3,5-epimerase: rmlC (NCTC10994_02448), rfbC (NCTC10994_02482).
(4) dTDP-4-dehydro-beta-L-rhamnose => dTDP-L-rhamnose. dTDP-L-rhamnose + NADP+ <=> dTDP-4-dehydro-beta-L-rhamnose + NADPH + H+ (R02777, EC 1.1.1.133). Catalysed by dTDP-4-dehydrorhamnose reductase: rmlD (NCTC10994_03900).

[GDP-Man biosynthesis, Fru-6P => GDP-Man (module M01000, complete in this genome)]
(1) D-Fructose 6-phosphate <=> D-Mannose 6-phosphate. D-Mannose 6-phosphate <=> D-Fructose 6-phosphate (R00772, EC 5.3.1.8). Catalysed by mannose-6-phosphate isomerase: manA2 (NCTC10994_03912).
(2) D-Mannose 6-phosphate <=> D-Mannose 1-phosphate (R01818, EC 5.4.2.8). Catalysed by phosphomannomutase: NCTC10994_03850, manB (NCTC10994_03910).
(3) D-Mannose 1-phosphate => GDP-mannose. GTP + D-Mannose 1-phosphate <=> Diphosphate + GDP-mannose (R00885, EC 2.7.7.13). Catalysed by mannose-1-phosphate guanylyltransferase: glgC_2 (NCTC10994_03902).

[UDP-Gal biosynthesis, Gal => UDP-Gal (module M00554, complete in this genome)]
(1) alpha-D-Galactose => alpha-D-Galactose 1-phosphate. ATP + alpha-D-Galactose <=> ADP + alpha-D-Galactose 1-phosphate (R01092, EC 2.7.1.6). Catalysed by galactokinase: galK (NCTC10994_03333).
(2) alpha-D-Galactose 1-phosphate => UDP-alpha-D-galactose. UDP-glucose + alpha-D-Galactose 1-phosphate <=> D-Glucose 1-phosphate + UDP-alpha-D-galactose (R00955, EC 2.7.7.12). Catalysed by UDPglucose--hexose-1-phosphate uridylyltransferase: galT (NCTC10994_03332).

[UDP-Galf biosynthesis, UDP-Glc => UDP-Galf (module M01004, complete in this genome)]
(1) UDP-glucose <=> UDP-alpha-D-galactose (R00291, EC 5.1.3.2). Catalysed by UDP-glucose 4-epimerase: strE (NCTC10994_00684), galE_1 (NCTC10994_00811), galE_2 (NCTC10994_03569).
(2) UDP-alpha-D-galactose <=> UDP-alpha-D-galactofuranose (R00505, EC 5.4.99.9). Catalysed by UDP-galactopyranose mutase: glf (NCTC10994_02472).

[Further reactions]
* D-Glucose 1-phosphate => ADP-glucose. ATP + D-Glucose 1-phosphate <=> Diphosphate + ADP-glucose (R00948, EC 2.7.7.27). Catalysed by glucose-1-phosphate adenylyltransferase: glgC_1 (NCTC10994_01451).
* alpha-D-Glucose 6-phosphate <=> D-Fructose 6-phosphate (R13199, EC 5.3.1.9). Catalysed by glucose-6-phosphate isomerase: pgi_1 (NCTC10994_01706), pgi_2 (NCTC10994_02978).
* UDP-L-arabinose <=> UDP-L-arabinofuranose (R09009, EC 5.4.99.9). Catalysed by UDP-galactopyranose mutase: glf.

[Modules complete in this genome]
* UDP-Glc biosynthesis, Glc => UDP-Glc (M00549)
* UDP-Gal biosynthesis, Gal => UDP-Gal (M00554)
* dTDP-L-Rha biosynthesis, Glc-1P => dTDP-L-Rha (M00793)
* UDP-GlcNAc biosynthesis, prokaryotes, Fru-6P => UDP-GlcNAc (M00909)
* UDP-MurNAc biosynthesis, Fru-6P => UDP-MurNAc (M00995)
* UDP-Galf biosynthesis, UDP-Glc => UDP-Galf (M01004)
* GDP-Man biosynthesis, Fru-6P => GDP-Man (M01000)
